AGORA2 Escherichia coli DEC14D: Glycolysis/gluconeogenesis
Organism: Escherichia coli DEC14D
38 reactions and 66 genes.

- H2O + Salicin 6-phosphate → 2-(Hydroxymethyl)phenol + D-Glucose 6-phosphate in the cytosol. 6-phospho-beta-glucosidase (EC 3.2.1.86), encoded by BE27_RS15470 or WP_000078722.1 or WP_001307385.1 or BE27_RS04120 or WP_000012619.1 or BE27_RS08440 or WP_000110316.1 or WP_000643236.1.
- D-Glucose 6-phosphate ⇌ beta-D-glucose 6-phosphate in the cytosol. alpha-D-Glucose 6-phosphate ketol-isomerase (EC 5.3.1.9), encoded by WP_000790009.1 or BE27_RS02270.
- beta-D-glucose 6-phosphate ⇌ D-Fructose 6-phosphate in the cytosol. beta-D-Glucose 6-phosphate ketol-isomerase (EC 5.3.1.9), encoded by BE27_RS02270 or WP_000790009.1.
- ATP + D-Fructose 6-phosphate → ADP + D-Fructose 1,6-bisphosphate + H+ in the cytosol. Phosphofructokinase (EC 2.7.1.11), encoded by 868204.3.2039_23.peg or 868204.3.4552_22.peg.
- D-Fructose 1,6-bisphosphate ⇌ Dihydroxyacetone phosphate + Glyceraldehyde 3-phosphate in the cytosol. Fructose-Bisphosphate Aldolase (EC 4.1.2.13), encoded by 868204.3.2438_4.peg or 868204.3.3405_5.peg.
- Dihydroxyacetone phosphate ⇌ Glyceraldehyde 3-phosphate in the cytosol. Triose-Phosphate Isomerase (EC 5.3.1.1), encoded by 868204.3.4555_45.peg.
- Glyceraldehyde 3-phosphate + NAD+ + phosphate ⇌ 3-Phospho-D-glyceroyl phosphate + H+ + NADH in the cytosol. Glyceraldehyde-3-Phosphate Dehydrogenase (EC 1.2.1.12, 1.2.1.59), no gene assigned.
- 3-Phospho-D-glyceroyl phosphate + H2O → 3-Phospho-D-glycerate + H+ + phosphate in the cytosol. Acylphosphatase (EC 3.6.1.7), encoded by BE27_RS18140.
- 3-Phospho-D-glycerate + ATP ⇌ 3-Phospho-D-glyceroyl phosphate + ADP in the cytosol. Phosphoglycerate Kinase (EC 2.7.2.3), encoded by 868204.3.3406_30.peg.
- 3-Phospho-D-glyceroyl phosphate ⇌ 2,3-bisphosphonato-D-glycerate(5-) + H+ in the cytosol. Diphosphoglyceromutase (EC 5.4.2.4), encoded by BE27_RS12930.
- D-Glycerate 2-phosphate ⇌ 3-Phospho-D-glycerate in the cytosol. Phosphoglycerate Mutase (EC 5.4.2.1, 5.4.2.11, 5.4.2.12), encoded by 868204.3.5087_33.peg or 868204.3.792_33.peg.
- D-Fructose 1,6-bisphosphate + H2O → D-Fructose 6-phosphate + phosphate in the cytosol. Fructose-Bisphosphatase (EC 3.1.3.11), encoded by 868204.3.3415_10.peg or 868204.3.4561_10.peg or 868204.3.4919_8.peg.
- D-Glucose 6-phosphate ⇌ D-Fructose 6-phosphate in the cytosol. Glucose-6-Phosphate Isomerase (EC 5.3.1.9), encoded by 868204.3.4676_27.peg.
- beta D-Glucose 1-phosphate ⇌ beta-D-glucose 6-phosphate in the cytosol. phosphoglucomutase (EC 5.4.2.2), encoded by (BE27_RS16340 or WP_000775787.1) or (WP_000775787.1 or BE27_RS16340).
- D-Glucose 1-phosphate ⇌ D-Glucose 6-phosphate in the cytosol. Phosphoglucomutase (EC 5.4.2.2, 5.4.2.5, 5.4.2.8), encoded by (BE27_RS20435 or WP_001297249.1) or (BE27_RS16340 or WP_000775787.1).
- H2O + Salicin 6-phosphate → 2-(Hydroxymethyl)phenol + beta-D-glucose 6-phosphate in the cytosol. Salicin 6 phosphate glucohydrolase (EC 3.2.1.86), encoded by BE27_RS09335 or (WP_000110316.1 or WP_000643236.1 or BE27_RS08440 or WP_001307385.1 or BE27_RS04120 or WP_000012619.1 or BE27_RS15470 or WP_000078722.1) or (WP_000078722.1 or BE27_RS15470 or BE27_RS04120 or WP_000012619.1 or WP_001307385.1 or BE27_RS08440 or WP_000643236.1 or WP_000110316.1).
- Arbutin 6-phosphate + H2O → D-Glucose 6-phosphate + Hydroquinone in the cytosol. Arbutin 6-phosphate glucohydrolase (EC 3.2.1.86), encoded by BE27_RS08440 or WP_000110316.1 or WP_000643236.1 or WP_001307385.1 or BE27_RS04120 or WP_000012619.1 or BE27_RS15470 or WP_000078722.1.
- Arbutin 6-phosphate + H2O → beta-D-glucose 6-phosphate + Hydroquinone in the cytosol. Arbutin 6-phosphate glucohydrolase (EC 3.2.1.86), encoded by BE27_RS09335 or (BE27_RS08440 or WP_000643236.1 or WP_000110316.1 or BE27_RS04120 or WP_000012619.1 or WP_001307385.1 or WP_000078722.1 or BE27_RS15470) or (BE27_RS08440 or WP_000110316.1 or WP_000643236.1 or WP_001307385.1 or WP_000012619.1 or BE27_RS04120 or BE27_RS15470 or WP_000078722.1).
- alpha-D-Hexose 1-phosphate ⇌ alpha-D-Hexose 6-phosphate in the cytosol. alpha-D-Hexose 1-phosphate 1,6-phosphomutase, encoded by BE27_RS16340 or WP_000775787.1.
- Ethanol + NAD+ ⇌ Acetaldehyde + H+ + NADH in the cytosol. alcohol dehydrogenase (ethanol) (EC 1.1.1.1, 1.1.1.71), encoded by (WP_000737352.1 or BE27_RS00960 or BE27_RS16970 or WP_001345756.1 or BE27_RS22105 or WP_001440519.1 or BE27_RS04860 or BE27_RS15745) or (BE27_RS00960 or BE27_RS16970 or WP_000737352.1 or BE27_RS15745 or WP_001440519.1 or BE27_RS04860 or BE27_RS22105 or WP_001345756.1).
- Acetaldehyde + H2O + NAD+ → Acetate + 2 H+ + NADH in the cytosol. Aldehyde Dehydrogenase (Acetaldehyde, NAD) (EC 1.2.1.3, 1.2.1.5), encoded by WP_000183978.1 or WP_000153502.1 or WP_001075683.1.
- Acetate + ATP + CoA → Acetyl-CoA + AMP + Diphosphate in the cytosol. Acetyl Coenzyme A Synthetase (EC 6.2.1.1), encoded by WP_000078239.1 or BE27_RS02045.
- S-Acetyldihydrolipoamide + CoA ⇌ Acetyl-CoA + dihydrolipoamide in the cytosol. pyruvate dehydrogenase (dihydrolipoamide) reversible (EC 2.3.1.12), encoded by BE27_RS23135.
- dihydrolipoamide + NAD+ → H+ + lipoamide + NADH in the cytosol. pyruvate dehydrogenase (dihydrolipoamide dehydrogenase) (EC 1.8.1.4), encoded by BE27_RS23130 or BE27_RS23130 or BE27_RS22255.
- D-Glyceraldehyde + H2O + NAD+ → D-glycerate + 2 H+ + NADH in the cytosol. aldehyde dehydrogenase D glyceraldehyde NAD, encoded by WP_000183978.1 or WP_000153502.1 or WP_001075683.1.
- 6-Phospho-beta-D-glucosyl-(1,4)-D-glucose + H2O → D-Glucose 6-phosphate + D-glucose in the cytosol. 6-phospho-beta-glucosidase (EC 3.2.1.86), encoded by (WP_001307385.1 or WP_000012619.1 or BE27_RS04120 or WP_000110316.1 or WP_000643236.1 or BE27_RS08440 or BE27_RS15470 or WP_000078722.1) or (BE27_RS15470 or WP_000078722.1 or WP_001307385.1 or WP_000012619.1 or BE27_RS04120 or BE27_RS08440 or WP_000110316.1 or WP_000643236.1).
- beta D-glucose ⇌ D-glucose in the cytosol. aldose 1-epimerase (glucose), reversible (EC 5.1.3.3), encoded by (BE27_RS20135 or WP_001167553.1) or BE27_RS20120.
- ATP + D-glucose → ADP + D-Glucose 6-phosphate + H+ in the cytosol. Hexokinase (D-Glucose:ATP) (EC 2.7.1.1, 2.7.1.2), encoded by WP_000170346.1 or BE27_RS10855.
- D-Glycerate 2-phosphate ⇌ H2O + Phosphoenolpyruvate in the cytosol. Enolase (EC 4.2.1.11), encoded by 868204.3.3245_3.peg.
- ADP + H+ + Phosphoenolpyruvate → ATP + Pyruvate in the cytosol. Pyruvate Kinase (EC 2.7.1.40), encoded by 868204.3.1989_36.peg or 868204.3.2171_36.peg.
- L-lactate + NAD+ ⇌ H+ + NADH + Pyruvate in the cytosol. L-Lactate Dehydrogenase (EC 1.1.1.27), encoded by BE27_RS04770 or BE27_RS04770.
- ATP + H2O + Pyruvate → AMP + 2 H+ + Phosphoenolpyruvate + phosphate in the cytosol. phosphoenolpyruvate synthase (EC 2.7.9.2), encoded by BE27_RS14635 or WP_000069375.1.
- ATP + D-Fructose 1-phosphate → ADP + D-Fructose 1,6-bisphosphate + H+ in the cytosol. fructose-1-phosphate kinase (EC 2.7.1.56), encoded by (unknown gene and (BE27_RS12165 or WP_000091263.1)) or (BE27_RS20130 or WP_000053438.1).
- D-Glucose 1-phosphate + H2O → D-glucose + phosphate in the cytosol. Glucose-1-phosphatase, irreversible, encoded by BE27_RS17980.
- ATP + D-Glucose 1-phosphate + H+ → ADP alpha-D-glucoside(2-) + Diphosphate in the cytosol. glucose-1-phosphate adenylyltransferase (EC 2.7.7.27), encoded by unknown gene and (WP_000253975.1 or BE27_RS05690).
- ATP + beta D-glucose → ADP + beta-D-glucose 6-phosphate + H+ in the cytosol. ATPD-glucose 6-phosphotransferase (EC 2.7.1.1), encoded by BE27_RS10855 or WP_000170346.1.
- 3-Phospho-D-erythronate ⇌ H2O + Phosphoenol-4-deoxy-3-tetrulosonate in the cytosol. 3-Phospho-D-erythronate hydro-lyase, encoded by BE27_RS11640 or WP_001255609.1.
- ATP + D-Tagatose 6-phosphate → ADP + H+ + D-Tagatose 1,6-biphosphate in the cytosol. Phosphofructokinase (EC 2.7.1.11), encoded by ((BE27_RS12165 or WP_000091263.1) and unknown gene) or BE27_RS02940 or (WP_000053438.1 or BE27_RS20130).